One subsystem of bin1 (pavan-kumar-s/community_modelling), a genome-scale metabolic model of an organism or community that the file does not name: 24 reactions and 12 genes.

1. sucrose glucohydrolase, EC 3.2.1.20
   H2O + Sucrose => D-Glucose + D-Fructose  (cytosol)
   Genes: NODE_18_125083_126480 or NODE_2_258599_257172 or NODE_3_128823_130634
   KEGG R00801, R06087; MetaNetX MNXR104638

2. ATP:D-glucose 6-phosphotransferase, EC 2.7.1.1, 2.7.1.2
   D-Glucose + ATP => H+ + ADP + D-glucose-6-phosphate  (cytosol)
   Genes: NODE_1_1130575_1129706 or NODE_11_149116_148235 or NODE_3_117934_118839
   KEGG R00299; MetaNetX MNXR100612

3. alpha-D-Glucose 1-phosphate 1,6-phosphomutase, EC 5.4.2.2, 2.7.5.1
   Glucose-1-phosphate <=> D-glucose-6-phosphate  (cytosol)
   Genes: NODE_1_293277_294629
   KEGG R08639; MetaNetX MNXR102548

4. Amylomaltase (maltotriose), EC 2.4.1.25, 2.4.1.3
   Maltose + Amylotriose <=> D-Glucose + Maltotetraose  (cytosol)
   Genes: NODE_8_226928_228961 or NODE_8_210114_211967
   MetaNetX MNXR95800

5. Amylomaltase (maltotetraose), EC 2.4.1.25, 2.4.1.3
   Maltose + Maltotetraose <=> D-Glucose + Maltopentaose  (cytosol)
   Genes: NODE_8_226928_228961 or NODE_8_210114_211967
   MetaNetX MNXR95801

6. Amylomaltase (maltopentaose), EC 2.4.1.25, 2.4.1.3
   Maltose + Maltopentaose <=> D-Glucose + Maltohexaose  (cytosol)
   Genes: NODE_8_226928_228961 or NODE_8_210114_211967
   MetaNetX MNXR95802

7. Amylomaltase (maltohexaose), EC 2.4.1.25, 2.4.1.3
   Maltose + Maltohexaose <=> D-Glucose + Maltoheptaose  (cytosol)
   Genes: NODE_8_226928_228961 or NODE_8_210114_211967
   MetaNetX MNXR95803

8. D-Ribose 1,5-phosphomutase, EC 5.4.2.7, 2.7.5.6
   Ribose 1-phosphate <=> ribose-5-phosphate  (cytosol)
   Genes: NODE_1_293277_294629 or NODE_5_105363_106583
   MetaNetX MNXR106810

9. alpha-D-Hexose 1-phosphate 1,6-phosphomutase, EC 5.4.2.2, 2.7.5.1
   alpha-D-Hexose 1-phosphate <=> alpha-D-Hexose 6-phosphate  (cytosol)
   Genes: NODE_1_293277_294629
   KEGG R03319; MetaNetX MNXR108091

10. Maltodextrin glucosidase (maltotriose), EC 3.2.1.20
   H2O + Amylotriose => D-Glucose + Maltose  (cytosol)
   Genes: NODE_3_128823_130634
   MetaNetX MNXR101619

11. maltose glucohydrolase, EC 3.2.1.20
   H2O + Maltose => 2 D-Glucose  (cytosol)
   Genes: NODE_3_128823_130634
   KEGG R00028; MetaNetX MNXR101350

12. 1,4-alpha-D-Glucan:orthophosphate alpha-D-glucosyltransferase, EC 2.4.1.1
   Phosphate + Starch => Glucose-1-phosphate + Amylose  (cytosol)
   Genes: NODE_8_214977_217373 or NODE_8_224704_226914

13. glycogen phosphorylase, EC 2.4.1.1
   Phosphate + branching glycogen <=> Glucose-1-phosphate + glycogen(n-1)branch  (cytosol)
   Genes: NODE_8_214977_217373 or NODE_8_224704_226914

14. alpha-D-glucose 1,6-phosphomutase, EC 5.4.2.2, 2.7.5.1
   Glucose-1-phosphate <=> beta-D-Glucose 6-phosphate  (cytosol)
   Genes: NODE_1_293277_294629

15. Maltodextrin glucosidase (dextrin), EC 3.2.1.20
   5 H2O + Dextrin => 6 D-Glucose  (cytosol)
   Genes: NODE_3_128823_130634

16. maltose glucohydrolase, EC 3.2.1.20
   H2O + alpha-Maltose => 2 ALPHA-D-GLUCOSE  (cytosol)
   Genes: NODE_3_128823_130634

17. ATP:alpha-D-glucose 6-phosphotransferase, EC 2.7.1.1, 2.7.1.2
   ATP + ALPHA-D-GLUCOSE => H+ + ADP + 6-O-phosphonato-alpha-D-glucopyranose  (cytosol)
   Genes: NODE_1_1130575_1129706 or NODE_11_149116_148235 or NODE_3_117934_118839

18. maltose glucohydrolase, EC 3.2.1.20
   H2O + beta-Maltose => 2 ALPHA-D-GLUCOSE  (cytosol)
   Genes: NODE_3_128823_130634

19. sucrose glucohydrolase, EC 3.2.1.20
   H2O + Sucrose => beta-D-Glucose + D-Fructose  (cytosol)
   Genes: NODE_3_128823_130634

20. ATP:beta-D-glucose 6-phosphotransferase, EC 2.7.1.1, 2.7.1.2
   beta-D-Glucose + ATP => H+ + ADP + beta-D-Glucose 6-phosphate  (cytosol)
   Genes: NODE_1_1130575_1129706 or NODE_11_149116_148235 or NODE_3_117934_118839
   KEGG R01600; MetaNetX MNXR107081

21. sucrose glucohydrolase, EC 3.2.1.20
   H2O + Sucrose => D-Fructose + ALPHA-D-GLUCOSE  (cytosol)
   Genes: NODE_3_128823_130634

22. D-Ribose 1,5-phosphomutase, EC 5.4.2.7, 2.7.5.6
   Ribose 1-phosphate <=> alpha-D-Ribose 5-phosphate  (cytosol)
   Genes: NODE_1_293277_294629 or NODE_5_105363_106583

23. R06185, EC 2.4.1.1
   Phosphate + Dextrin => Glucose-1-phosphate + Amylose  (cytosol)
   Genes: NODE_8_214977_217373 or NODE_8_224704_226914

24. maltodextrin glucosidase, EC 3.2.1.20
   3 H2O + Maltodextrin => 4 D-Glucose  (cytosol)
   Genes: NODE_3_128823_130634

Genes: NODE_3_128823_130634, NODE_1_1130575_1129706, NODE_11_149116_148235, NODE_3_117934_118839, NODE_18_125083_126480, NODE_2_258599_257172, NODE_1_293277_294629, NODE_5_105363_106583, NODE_8_214977_217373, NODE_8_224704_226914, NODE_8_226928_228961, NODE_8_210114_211967

Subsystem: glycogen degradation I